EMBL GEMs Eubacterium ramulus ATCC 29099: Cell Envelope Biosynthesis
Organism: Eubacterium ramulus ATCC 29099
97 reactions and 30 genes.
The model file names no subsystems; reactions are grouped by the subsystem or pathway that their identifiers have in BiGG, VMH, KEGG or MetaCyc, so a group may be only a fragment of its pathway.

1. 3-oxoacyl-[acyl-carrier-protein] reductase (n-C4:0), EC 1.1.1.100
   Acetoacetyl-ACP + H+ + Nicotinamide adenine dinucleotide phosphate - reduced ⇌ (3R)-3-Hydroxyacyl-[acyl-carrier protein] + Nicotinamide adenine dinucleotide phosphate  (cytosol)
   Genes: ymfI or WP_044964434.1

2. 3-hydroxyacyl-[acyl-carrier-protein] dehydratase (n-C4:0), EC 4.2.1.58
   (3R)-3-Hydroxyacyl-[acyl-carrier protein] → But-2-enoyl-[acyl-carrier protein] + H2O  (cytosol)
   Genes: fabZ

3. Enoyl-[acyl-carrier-protein] reductase (NADH) (n-C4:0), EC 2.3.1.-
   But-2-enoyl-[acyl-carrier protein] + H+ + Nicotinamide adenine dinucleotide - reduced → Butyryl-ACP (n-C4:0ACP) + Nicotinamide adenine dinucleotide  (cytosol)
   Genes: fabK

4. 3-oxoacyl-[acyl-carrier-protein] synthase (n-C6:0), EC 2.3.1.86
   Butyryl-ACP (n-C4:0ACP) + H+ + Malonyl-[acyl-carrier protein] → 3-Oxohexanoyl-[acyl-carrier protein] + Acyl carrier protein + CO2  (cytosol)
   Genes: WP_021737837.1 or WP_021740192.1

5. 3-oxoacyl-[acyl-carrier-protein] reductase (n-C6:0), EC 2.3.1.86
   3-Oxohexanoyl-[acyl-carrier protein] + H+ + Nicotinamide adenine dinucleotide phosphate - reduced ⇌ (R)-3-Hydroxyhexanoyl-[acyl-carrier protein] + Nicotinamide adenine dinucleotide phosphate  (cytosol)
   Genes: ymfI or WP_044964434.1

6. 3-hydroxyacyl-[acyl-carrier-protein] dehydratase (n-C6:0), EC 4.2.1.59
   (R)-3-Hydroxyhexanoyl-[acyl-carrier protein] → H2O + Trans-Hex-2-enoyl-[acyl-carrier protein]  (cytosol)
   Genes: fabZ

7. Enoyl-[acyl-carrier-protein] reductase (NADH) (n-C6:0), EC 2.3.1.-
   H+ + Nicotinamide adenine dinucleotide - reduced + Trans-Hex-2-enoyl-[acyl-carrier protein] → Hexanoyl-ACP (n-C6:0ACP) + Nicotinamide adenine dinucleotide  (cytosol)
   Genes: fabK

8. 3-oxoacyl-[acyl-carrier-protein] synthase (n-C8:0), EC 2.3.1.86
   H+ + Hexanoyl-ACP (n-C6:0ACP) + Malonyl-[acyl-carrier protein] → 3-Oxooctanoyl-[acyl-carrier protein] + Acyl carrier protein + CO2  (cytosol)
   Genes: WP_021737837.1 or WP_021740192.1

9. 3-oxoacyl-[acyl-carrier-protein] reductase (n-C8:0), EC 2.3.1.86
   3-Oxooctanoyl-[acyl-carrier protein] + H+ + Nicotinamide adenine dinucleotide phosphate - reduced ⇌ (R)-3-Hydroxyoctanoyl-[acyl-carrier protein] + Nicotinamide adenine dinucleotide phosphate  (cytosol)
   Genes: ymfI or WP_044964434.1

10. 3-hydroxyacyl-[acyl-carrier-protein] dehydratase (n-C8:0), EC 4.2.1.59
   (R)-3-Hydroxyoctanoyl-[acyl-carrier protein] → H2O + Trans-Oct-2-enoyl-[acyl-carrier protein]  (cytosol)
   Genes: fabZ

11. Enoyl-[acyl-carrier-protein] reductase (NADH) (n-C8:0), EC 2.3.1.-
   H+ + Nicotinamide adenine dinucleotide - reduced + Trans-Oct-2-enoyl-[acyl-carrier protein] → Nicotinamide adenine dinucleotide + Octanoyl-ACP (n-C8:0ACP)  (cytosol)
   Genes: fabK

12. 3-oxoacyl-[acyl-carrier-protein] synthase (n-C10:0), EC 2.3.1.86
   H+ + Malonyl-[acyl-carrier protein] + Octanoyl-ACP (n-C8:0ACP) → 3-Oxodecanoyl-[acyl-carrier protein] + Acyl carrier protein + CO2  (cytosol)
   Genes: WP_021737837.1 or WP_021740192.1

13. 3-oxoacyl-[acyl-carrier-protein] reductase (n-C10:0), EC 2.3.1.86
   3-Oxodecanoyl-[acyl-carrier protein] + H+ + Nicotinamide adenine dinucleotide phosphate - reduced ⇌ (R)-3-Hydroxydecanoyl-[acyl-carrier protein] + Nicotinamide adenine dinucleotide phosphate  (cytosol)
   Genes: ymfI or WP_044964434.1

14. 3-hydroxyacyl-[acyl-carrier-protein] dehydratase (n-C10:0), EC 4.2.1.59
   (R)-3-Hydroxydecanoyl-[acyl-carrier protein] → H2O + Trans-Dec-2-enoyl-[acyl-carrier protein]  (cytosol)
   Genes: fabZ

15. Enoyl-[acyl-carrier-protein] reductase (NADH) (n-C10:0), EC 2.3.1.-
   H+ + Nicotinamide adenine dinucleotide - reduced + Trans-Dec-2-enoyl-[acyl-carrier protein] → Decanoyl-ACP (n-C10:0ACP) + Nicotinamide adenine dinucleotide  (cytosol)
   Genes: fabK

16. 3-oxoacyl-[acyl-carrier-protein] synthase (n-C12:0), EC 2.3.1.86
   Decanoyl-ACP (n-C10:0ACP) + H+ + Malonyl-[acyl-carrier protein] → 3-Oxododecanoyl-[acyl-carrier protein] + Acyl carrier protein + CO2  (cytosol)
   Genes: WP_021737837.1 or WP_021740192.1

17. 3-oxoacyl-[acyl-carrier-protein] reductase (n-C12:0), EC 2.3.1.86
   3-Oxododecanoyl-[acyl-carrier protein] + H+ + Nicotinamide adenine dinucleotide phosphate - reduced ⇌ (R)-3-Hydroxydodecanoyl-[acyl-carrier protein] + Nicotinamide adenine dinucleotide phosphate  (cytosol)
   Genes: ymfI or WP_044964434.1

18. 3-hydroxyacyl-[acyl-carrier-protein] dehydratase (n-C12:0), EC 4.2.1.59
   (R)-3-Hydroxydodecanoyl-[acyl-carrier protein] → H2O + Trans-Dodec-2-enoyl-[acyl-carrier protein]  (cytosol)
   Genes: fabZ

19. Enoyl-[acyl-carrier-protein] reductase (NADH) (n-C12:0), EC 2.3.1.-
   H+ + Nicotinamide adenine dinucleotide - reduced + Trans-Dodec-2-enoyl-[acyl-carrier protein] → Dodecanoyl-ACP (n-C12:0ACP) + Nicotinamide adenine dinucleotide  (cytosol)
   Genes: fabK

20. 3-oxoacyl-[acyl-carrier-protein] synthase (n-C14:0), EC 2.3.1.86
   Dodecanoyl-ACP (n-C12:0ACP) + H+ + Malonyl-[acyl-carrier protein] → 3-Oxotetradecanoyl-[acyl-carrier protein] + Acyl carrier protein + CO2  (cytosol)
   Genes: WP_021737837.1 or WP_021740192.1

21. 3-oxoacyl-[acyl-carrier-protein] reductase (n-C14:0), EC 2.3.1.86
   3-Oxotetradecanoyl-[acyl-carrier protein] + H+ + Nicotinamide adenine dinucleotide phosphate - reduced ⇌ (R)-3-Hydroxytetradecanoyl-[acyl-carrier protein] + Nicotinamide adenine dinucleotide phosphate  (cytosol)
   Genes: ymfI or WP_044964434.1

22. 3-hydroxyacyl-[acyl-carrier-protein] dehydratase (n-C14:0), EC 4.2.1.59
   (R)-3-Hydroxytetradecanoyl-[acyl-carrier protein] → H2O + Trans-Tetradec-2-enoyl-[acyl-carrier protein]  (cytosol)
   Genes: fabZ

23. Enoyl-[acyl-carrier-protein] reductase (NADH) (n-C14:0), EC 2.3.1.-
   H+ + Nicotinamide adenine dinucleotide - reduced + Trans-Tetradec-2-enoyl-[acyl-carrier protein] → Myristoyl-ACP (n-C14:0ACP) + Nicotinamide adenine dinucleotide  (cytosol)
   Genes: fabK

24. 3-oxoacyl-[acyl-carrier-protein] synthase (n-C16:0), EC 2.3.1.86
   H+ + Malonyl-[acyl-carrier protein] + Myristoyl-ACP (n-C14:0ACP) → 3-Oxohexadecanoyl-[acyl-carrier protein] + Acyl carrier protein + CO2  (cytosol)
   Genes: WP_021737837.1 or WP_021740192.1

25. 3-oxoacyl-[acyl-carrier-protein] reductase (n-C16:0), EC 2.3.1.86
   3-Oxohexadecanoyl-[acyl-carrier protein] + H+ + Nicotinamide adenine dinucleotide phosphate - reduced ⇌ R-3-hydroxypalmitoyl-[acyl-carrier protein] + Nicotinamide adenine dinucleotide phosphate  (cytosol)
   Genes: ymfI or WP_044964434.1

26. 3-hydroxyacyl-[acyl-carrier-protein] dehydratase (n-C16:0), EC 4.2.1.59
   R-3-hydroxypalmitoyl-[acyl-carrier protein] → H2O + Trans-Hexadec-2-enoyl-[acyl-carrier protein]  (cytosol)
   Genes: fabZ

27. Enoyl-[acyl-carrier-protein] reductase (NADH) (n-C16:0), EC 1.3.1.9
   H+ + Nicotinamide adenine dinucleotide - reduced + Trans-Hexadec-2-enoyl-[acyl-carrier protein] → Nicotinamide adenine dinucleotide + Palmitoyl-ACP (n-C16:0ACP)  (cytosol)
   Genes: fabK

28. 3-oxoacyl-[acyl-carrier-protein] synthase (n-C18:0), EC 2.3.1.41
   H+ + Malonyl-[acyl-carrier protein] + Palmitoyl-ACP (n-C16:0ACP) → 3-Oxooctadecanoyl-[acyl-carrier protein] + Acyl carrier protein + CO2  (cytosol)
   Genes: WP_021737837.1 or WP_021740192.1

29. 3-oxoacyl-[acyl-carrier-protein] reductase (n-C18:0), EC 1.1.1.100
   3-Oxooctadecanoyl-[acyl-carrier protein] + H+ + Nicotinamide adenine dinucleotide phosphate - reduced ⇌ (R)-3-Hydroxyoctadecanoyl-[acyl-carrier protein] + Nicotinamide adenine dinucleotide phosphate  (cytosol)
   Genes: ymfI or WP_044964434.1

30. 3-hydroxyacyl-[acyl-carrier-protein] dehydratase (n-C18:0), EC 4.2.1.61
   (R)-3-Hydroxyoctadecanoyl-[acyl-carrier protein] → H2O + Trans-octadec-2-enoyl-[acyl-carrier protein]  (cytosol)
   Genes: fabZ

31. Enoyl-[acyl-carrier-protein] reductase (NADH) (n-C18:0), EC 1.3.1.9
   H+ + Nicotinamide adenine dinucleotide - reduced + Trans-octadec-2-enoyl-[acyl-carrier protein] → Nicotinamide adenine dinucleotide + Octadecanoyl-ACP (n-C18:0ACP)  (cytosol)
   Genes: fabK

32. Acyl-[acyl-carrier-protein] synthetase (n-C14:0), EC 6.2.1.20
   Acyl carrier protein + ATP + Tetradecanoate (n-C14:0) → AMP + Myristoyl-ACP (n-C14:0ACP) + Diphosphate  (cytosol)

33. Acyl-[acyl-carrier-protein] synthetase  (n-C16:0), EC 6.2.1.20
   Acyl carrier protein + ATP + Hexadecanoate (n-C16:0) → AMP + Palmitoyl-ACP (n-C16:0ACP) + Diphosphate  (cytosol)

34. Acyl-[acyl-carrier-protein] synthetase  (n-C18:1)
   Acyl carrier protein + ATP + Octadecenoate (n-C18:1) → AMP + Cis-octadec-11-enoyl-[acyl-carrier protein] (n-C18:1) + Diphosphate  (cytosol)

35. Acyl-[acyl-carrier-protein] synthetase  (n-C18:0), EC 6.2.1.20
   Acyl carrier protein + ATP + Octadecanoate (n-C18:0) → AMP + Octadecanoyl-ACP (n-C18:0ACP) + Diphosphate  (cytosol)

36. Acyl-[acyl-carrier-protein] synthetase  (n-C12:0), EC 6.2.1.
   Acyl carrier protein + ATP + Dodecanoate (n-C12:0) → AMP + Dodecanoyl-ACP (n-C12:0ACP) + Diphosphate  (cytosol)

37. Trans-2-decenoyl-ACP isomerase
   Trans-Dec-2-enoyl-[acyl-carrier protein] ⇌ Cis-dec-3-enoyl-[acyl-carrier protein] (n-C10:1)  (cytosol)

38. 3-oxoacyl-[acyl-carrier-protein] synthase (n-C12:1), EC 2.3.1.41
   Cis-dec-3-enoyl-[acyl-carrier protein] (n-C10:1) + H+ + Malonyl-[acyl-carrier protein] → 3-oxo-cis-dodec-5-enoyl-[acyl-carrier protein] + Acyl carrier protein + CO2  (cytosol)
   Genes: WP_021737837.1 or WP_021740192.1

39. 3-oxoacyl-[acyl-carrier-protein] reductase (n-C12:1), EC 1.1.1.100
   3-oxo-cis-dodec-5-enoyl-[acyl-carrier protein] + H+ + Nicotinamide adenine dinucleotide phosphate - reduced → (R)-3-hydroxy-cis-dodec-5-enoyl-[acyl-carrier protein] + Nicotinamide adenine dinucleotide phosphate  (cytosol)
   Genes: ymfI or WP_044964434.1

40. 3-hydroxyacyl-[acyl-carrier-protein] dehydratase (n-C12:1), EC 4.2.1.61
   (R)-3-hydroxy-cis-dodec-5-enoyl-[acyl-carrier protein] → H2O + Trans-3-cis-5-dodecenoyl-[acyl-carrier protein]  (cytosol)
   Genes: fabZ

41. Enoyl-[acyl-carrier-protein] reductase (NADH) (n-C12:1), EC 1.3.1.9
   H+ + Nicotinamide adenine dinucleotide - reduced + Trans-3-cis-5-dodecenoyl-[acyl-carrier protein] → Cis-dodec-5-enoyl-[acyl-carrier protein] (n-C12:1) + Nicotinamide adenine dinucleotide  (cytosol)
   Genes: fabK

42. 3-oxoacyl-[acyl-carrier-protein] synthase (n-C14:1), EC 2.3.1.41
   Cis-dodec-5-enoyl-[acyl-carrier protein] (n-C12:1) + H+ + Malonyl-[acyl-carrier protein] → 3-oxo-cis-myristol-7-eoyl-[acyl-carrier protein] + Acyl carrier protein + CO2  (cytosol)
   Genes: WP_021737837.1 or WP_021740192.1

43. 3-oxoacyl-[acyl-carrier-protein] reductase (n-C14:1), EC 1.1.1.100
   3-oxo-cis-myristol-7-eoyl-[acyl-carrier protein] + H+ + Nicotinamide adenine dinucleotide phosphate - reduced → (R)-3-hydroxy-cis-myristol-7-eoyl-[acyl-carrier protein] + Nicotinamide adenine dinucleotide phosphate  (cytosol)
   Genes: ymfI or WP_044964434.1

44. 3-hydroxyacyl-[acyl-carrier-protein] dehydratase (n-C14:1), EC 4.2.1.61
   (R)-3-hydroxy-cis-myristol-7-eoyl-[acyl-carrier protein] → H2O + Trans-3-cis-7-myristoleoyl-[acyl-carrier protein]  (cytosol)
   Genes: fabZ

45. Enoyl-[acyl-carrier-protein] reductase (NADH) (n-C14:1), EC 1.3.1.9
   H+ + Nicotinamide adenine dinucleotide - reduced + Trans-3-cis-7-myristoleoyl-[acyl-carrier protein] → Nicotinamide adenine dinucleotide + Cis-tetradec-7-enoyl-[acyl-carrier protein] (n-C14:1)  (cytosol)
   Genes: fabK

46. 3-oxoacyl-[acyl-carrier-protein] synthase (n-C16:1), EC 2.3.1.41
   H+ + Malonyl-[acyl-carrier protein] + Cis-tetradec-7-enoyl-[acyl-carrier protein] (n-C14:1) → 3-oxo-cis-palm-9-eoyl-[acyl-carrier protein] + Acyl carrier protein + CO2  (cytosol)
   Genes: WP_021737837.1 or WP_021740192.1

47. 3-oxoacyl-[acyl-carrier-protein] reductase (n-C16:1), EC 1.1.1.100
   3-oxo-cis-palm-9-eoyl-[acyl-carrier protein] + H+ + Nicotinamide adenine dinucleotide phosphate - reduced → (R)-3-hydroxy-cis-palm-9-eoyl-[acyl-carrier protein] + Nicotinamide adenine dinucleotide phosphate  (cytosol)
   Genes: ymfI or WP_044964434.1

48. 3-hydroxyacyl-[acyl-carrier-protein] dehydratase (n-C16:1), EC 4.2.1.61
   (R)-3-hydroxy-cis-palm-9-eoyl-[acyl-carrier protein] → H2O + Trans-3-cis-9-palmitoleoyl-[acyl-carrier protein]  (cytosol)
   Genes: fabZ

49. Enoyl-[acyl-carrier-protein] reductase (NADH) (n-C16:1), EC 1.3.1.9
   H+ + Nicotinamide adenine dinucleotide - reduced + Trans-3-cis-9-palmitoleoyl-[acyl-carrier protein] → Cis-hexadec-9-enoyl-[acyl-carrier protein] (n-C16:1) + Nicotinamide adenine dinucleotide  (cytosol)
   Genes: fabK

50. 3-oxoacyl-[acyl-carrier-protein] synthase (n-C18:1), EC 2.3.1.179
   H+ + Cis-hexadec-9-enoyl-[acyl-carrier protein] (n-C16:1) + Malonyl-[acyl-carrier protein] → 3-oxo-cis-vacc-11-enoyl-[acyl-carrier protein] + Acyl carrier protein + CO2  (cytosol)
   Genes: WP_021737837.1 or WP_021740192.1

51. 3-oxoacyl-[acyl-carrier-protein] reductase (n-C18:1), EC 1.1.1.100
   3-oxo-cis-vacc-11-enoyl-[acyl-carrier protein] + H+ + Nicotinamide adenine dinucleotide phosphate - reduced → (R)-3-hydroxy-cis-vacc-11-enoyl-[acyl-carrier protein] + Nicotinamide adenine dinucleotide phosphate  (cytosol)
   Genes: ymfI or WP_044964434.1

52. 3-hydroxyacyl-[acyl-carrier-protein] dehydratase (n-C18:1), EC 4.2.1.61
   (R)-3-hydroxy-cis-vacc-11-enoyl-[acyl-carrier protein] → H2O + Trans-3-cis-11-vacceoyl-[acyl-carrier protein]  (cytosol)
   Genes: fabZ

53. Enoyl-[acyl-carrier-protein] reductase (NADH) (n-C18:1), EC 1.3.1.9
   H+ + Nicotinamide adenine dinucleotide - reduced + Trans-3-cis-11-vacceoyl-[acyl-carrier protein] → Nicotinamide adenine dinucleotide + Cis-octadec-11-enoyl-[acyl-carrier protein] (n-C18:1)  (cytosol)
   Genes: fabK

54. D-alanine-D-alanine ligase (reversible), EC 6.3.2.4
   2 D-Alanine + ATP ⇌ ADP + D-Alanyl-D-alanine + H+ + Phosphate  (cytosol)
   Genes: WP_021739309.1 or WP_021740353.1

55. UDP-N-acetylmuramoyl-L-alanyl-D-glutamyl-meso-2,6-diaminopimeloyl-D-alanyl-D-alanine synthetase, EC 6.3.2.10
   D-Alanyl-D-alanine + ATP + UDP-N-acetylmuramoyl-L-alanyl-D-gamma-glutamyl-meso-2,6-diaminopimelate → ADP + H+ + Phosphate + UDP-N-acetylmuramoyl-L-alanyl-D-glutamyl-meso-2,6-diaminopimeloyl-D-alanyl-D-alanine  (cytosol)
   Genes: WP_021739308.1

56. Phospho-N-acetylmuramoyl-pentapeptide-transferase (meso-2,6-diaminopimelate), EC 2.7.8.13
   Undecaprenyl phosphate + UDP-N-acetylmuramoyl-L-alanyl-D-glutamyl-meso-2,6-diaminopimeloyl-D-alanyl-D-alanine → Undecaprenyl-diphospho-N-acetylmuramoyl-L-alanyl-D-glutamyl-meso-2,6-diaminopimeloyl-D-alanyl-D-alanine + UMP  (cytosol)
   Genes: mraY

57. UDP-N-acetylglucosamine-N-acetylmuramyl-(pentapeptide)pyrophosphoryl-undecaprenol N-acetylglucosamine transferase, EC 2.4.1.227
   UDP-N-acetyl-D-glucosamine + Undecaprenyl-diphospho-N-acetylmuramoyl-L-alanyl-D-glutamyl-meso-2,6-diaminopimeloyl-D-alanyl-D-alanine → H+ + Undecaprenyl-diphospho-N-acetylmuramoyl-(N-acetylglucosamine)-L-ala-D-glu-meso-2,6-diaminopimeloyl-D-ala-D-ala + UDP  (cytosol)
   Genes: WP_021738661.1

58. Fatty-acid-CoA ligase (dodecanoate transport via vectoral Co-A coupling)
   ATP [cytosol] + Coenzyme A [cytosol] + Dodecanoate (n-C12:0) [periplasm] + H+ [periplasm] → AMP [cytosol] + Dodecanoyl-CoA (n-C12:0CoA) [cytosol] + H+ [cytosol] + Diphosphate [cytosol]
   Genes: WP_021740362.1

59. Fatty-acid-CoA ligase (tetradecanoate transport via vectoral Co-A coupling)
   ATP [cytosol] + Coenzyme A [cytosol] + H+ [periplasm] + Tetradecanoate (n-C14:0) [periplasm] → AMP [cytosol] + H+ [cytosol] + Diphosphate [cytosol] + Tetradecanoyl-CoA (n-C14:0CoA) [cytosol]
   Genes: WP_021740362.1

60. Fatty-acid-CoA thioesterase (tetradecanoate), EC 3.1.2.2
   H2O + Tetradecanoyl-CoA (n-C14:0CoA) → Coenzyme A + H+ + Tetradecanoate (n-C14:0)  (cytosol)

61. Fatty-acid-CoA ligase (tetradecenoate transport via vectoral Co-A coupling)
   ATP [cytosol] + Coenzyme A [cytosol] + H+ [periplasm] + Tetradecenoate (n-C14:1) [periplasm] → AMP [cytosol] + H+ [cytosol] + Diphosphate [cytosol] + Tetradecenoyl-CoA (n-C14:1CoA) [cytosol]
   Genes: WP_021740362.1

62. Fatty-acid-CoA thioesterase (tetradecenoate)
   H2O + Tetradecenoyl-CoA (n-C14:1CoA) → Coenzyme A + H+ + Tetradecenoate (n-C14:1)  (cytosol)

63. Fatty-acid-CoA ligase (hexadecanoate transport via vectoral Co-A coupling)
   ATP [cytosol] + Coenzyme A [cytosol] + H+ [periplasm] + Hexadecanoate (n-C16:0) [periplasm] → AMP [cytosol] + H+ [cytosol] + Palmitoyl-CoA (n-C16:0CoA) [cytosol] + Diphosphate [cytosol]
   Genes: WP_021740362.1

64. Fatty-acid-CoA thioesterase (hexadecanoate), EC 3.1.2.22
   H2O + Palmitoyl-CoA (n-C16:0CoA) → Coenzyme A + H+ + Hexadecanoate (n-C16:0)  (cytosol)

65. Fatty-acid-CoA ligase (hexadecenoate transport via vectoral Co-A coupling)
   ATP [cytosol] + Coenzyme A [cytosol] + H+ [periplasm] + Hexadecenoate (n-C16:1) [periplasm] → AMP [cytosol] + H+ [cytosol] + Hexadecenoyl-CoA (n-C16:1CoA) [cytosol] + Diphosphate [cytosol]
   Genes: WP_021740362.1

66. Fatty-acid-CoA thioesterase (hexadecenoate)
   H2O + Hexadecenoyl-CoA (n-C16:1CoA) → Coenzyme A + H+ + Hexadecenoate (n-C16:1)  (cytosol)

67. Fatty-acid-CoA ligase (octadecanoate transport via vectoral Co-A coupling)
   ATP [cytosol] + Coenzyme A [cytosol] + H+ [periplasm] + Octadecanoate (n-C18:0) [periplasm] → AMP [cytosol] + H+ [cytosol] + Diphosphate [cytosol] + Stearoyl-CoA (n-C18:0CoA) [cytosol]
   Genes: WP_021740362.1

68. Fatty-acid-CoA thioesterase (octadecanoate), EC 3.1.2.2
   H2O + Stearoyl-CoA (n-C18:0CoA) → Coenzyme A + H+ + Octadecanoate (n-C18:0)  (cytosol)

69. Fatty-acid-CoA ligase (octadecenoate transport via vectoral Co-A coupling)
   ATP [cytosol] + Coenzyme A [cytosol] + H+ [periplasm] + Octadecenoate (n-C18:1) [periplasm] → AMP [cytosol] + H+ [cytosol] + Octadecenoyl-CoA (n-C18:1CoA) [cytosol] + Diphosphate [cytosol]
   Genes: WP_021740362.1

70. Fatty-acid-CoA thioesterase (octadecenoate)
   H2O + Octadecenoyl-CoA (n-C18:1CoA) → Coenzyme A + H+ + Octadecenoate (n-C18:1)  (cytosol)

71. Fatty-acid-CoA ligase (hexanoate transport via vectoral Co-A coupling)
   ATP [cytosol] + Coenzyme A [cytosol] + H+ [periplasm] + Hexanoate (n-C6:0) [periplasm] → AMP [cytosol] + H+ [cytosol] + Hexanoyl-CoA (n-C6:0CoA) [cytosol] + Diphosphate [cytosol]
   Genes: WP_021740362.1

72. Fatty-acid-CoA thioesterase (hexanoate)
   H2O + Hexanoyl-CoA (n-C6:0CoA) → Coenzyme A + H+ + Hexanoate (n-C6:0)  (cytosol)

73. Glucosamine-1-phosphate N-acetyltransferase, EC 2.3.1.157
   Acetyl-CoA + D-Glucosamine 1-phosphate → N-Acetyl-D-glucosamine 1-phosphate + Coenzyme A + H+  (cytosol)
   Genes: WP_021740063.1

74. UDP-N-acetylglucosamine diphosphorylase, EC 2.7.7.23
   N-Acetyl-D-glucosamine 1-phosphate + H+ + UTP → Diphosphate + UDP-N-acetyl-D-glucosamine  (cytosol)
   Genes: WP_021740063.1

75. UDP-N-acetylglucosamine 1-carboxyvinyltransferase, EC 2.5.1.7
   Phosphoenolpyruvate + UDP-N-acetyl-D-glucosamine → Phosphate + UDP-N-acetyl-3-O-(1-carboxyvinyl)-D-glucosamine  (cytosol)
   Genes: murA

76. UDP-N-acetylenolpyruvoylglucosamine reductase, EC 1.3.1.98
   H+ + Nicotinamide adenine dinucleotide phosphate - reduced + UDP-N-acetyl-3-O-(1-carboxyvinyl)-D-glucosamine → Nicotinamide adenine dinucleotide phosphate + UDP-N-acetylmuramate  (cytosol)
   Genes: murB

77. UDP-N-acetylmuramoyl-L-alanine synthetase, EC 6.3.2.8
   L-Alanine + ATP + UDP-N-acetylmuramate → ADP + H+ + Phosphate + UDP-N-acetylmuramoyl-L-alanine  (cytosol)
   Genes: WP_021738514.1

78. UDP-N-acetylmuramoyl-L-alanyl-D-glutamate synthetase, EC 6.3.2.9
   ATP + D-Glutamate + UDP-N-acetylmuramoyl-L-alanine → ADP + H+ + Phosphate + UDP-N-acetylmuramoyl-L-alanyl-D-glutamate  (cytosol)
   Genes: WP_021737939.1

79. UDP-N-acetylmuramoyl-L-alanyl-D-glutamyl-meso-2,6-diaminopimelate synthetase, EC 6.3.2.13
   Meso-2,6-Diaminoheptanedioate + ATP + UDP-N-acetylmuramoyl-L-alanyl-D-glutamate → ADP + H+ + Phosphate + UDP-N-acetylmuramoyl-L-alanyl-D-gamma-glutamyl-meso-2,6-diaminopimelate  (cytosol)
   Genes: WP_044963735.1

80. Glutamine-fructose-6-phosphate transaminase, EC 2.6.1.16
   D-Fructose 6-phosphate + L-Glutamine → D-Glucosamine 6-phosphate + L-Glutamate  (cytosol)
   Genes: WP_044962425.1

81. Phosphoglucosamine mutase, EC 5.4.2.10
   D-Glucosamine 1-phosphate ⇌ D-Glucosamine 6-phosphate  (cytosol)
   Genes: WP_044964860.1

82. Glutamate racemase, EC 5.1.1.3
   D-Glutamate ⇌ L-Glutamate  (cytosol)
   Genes: WP_021737825.1

83. Murein D,D-carboxypeptidase (murein5p3p) (periplasm), EC 3.4.16.4
   H2O + Two linked disacharide pentapeptide and tripeptide murein units (uncrosslinked, middle of chain) → D-Alanine + Two linked disacharide tetrapeptide and tripeptide murein units (uncrosslinked, middle of chain)  (extracellular space)
   Genes: WP_021740744.1 or WP_081695266.1

84. Murein polymerizing transglycosylase
   2 Undecaprenyl-diphospho-N-acetylmuramoyl-(N-acetylglucosamine)-L-ala-D-glu-meso-2,6-diaminopimeloyl-D-ala-D-ala → 2 H+ + Two linked disacharide pentapeptide murein units (uncrosslinked, middle of chain) + 2 Undecaprenyl diphosphate  (extracellular space)
   Genes: WP_021738652.1

85. Murein crosslinking transpeptidase 1A:(A2pm->D-ala) (periplasm)
   Two linked disacharide pentapeptide murein units (uncrosslinked, middle of chain) → D-Alanine + Two disacharide linked murein units, pentapeptide crosslinked tetrapeptide (A2pm->D-ala) (middle of chain)  (extracellular space)
   Genes: WP_021738652.1

86. Murein D,D-carboxypeptidase (murein5px4p) (periplasm), EC 3.4.16.4
   H2O + Two disacharide linked murein units, pentapeptide crosslinked tetrapeptide (A2pm->D-ala) (middle of chain) → D-Alanine + Two disacharide linked murein units, tetrapeptide corsslinked tetrapeptide (A2pm->D-ala) (middle of chain)  (extracellular space)
   Genes: WP_021740744.1 or WP_081695266.1

87. Murein crosslinking transpeptidase 1B:(A2pm->A2pm) (periplasm)
   Two linked disacharide pentapeptide murein units (uncrosslinked, middle of chain) → D-Alanyl-D-alanine + Two disacharide linked murein units, pentapeptide corsslinked tripeptide (A2pm->A2pm) (middle of chain)  (extracellular space)
   Genes: WP_021738652.1

88. Murein D,D-carboxypeptidase (murein5p5p) (periplasm), EC 3.4.16.4
   H2O + Two linked disacharide pentapeptide murein units (uncrosslinked, middle of chain) → D-Alanine + Two linked disacharide pentapeptide and tetrapeptide murein units (uncrosslinked, middle of chain)  (extracellular space)
   Genes: WP_021740744.1 or WP_081695266.1

89. Murein D,D-carboxypeptidase (murein5p4p) (periplasm), EC 3.4.16.4
   H2O + Two linked disacharide pentapeptide and tetrapeptide murein units (uncrosslinked, middle of chain) → D-Alanine + Two linked disacharide tetrapeptide murein units (uncrosslinked, middle of chain)  (extracellular space)
   Genes: WP_021740744.1 or WP_081695266.1

90. Murein polymerizing transglycosylase 2 (three linked units)
   Two linked disacharide pentapeptide murein units (uncrosslinked, middle of chain) + Undecaprenyl-diphospho-N-acetylmuramoyl-(N-acetylglucosamine)-L-ala-D-glu-meso-2,6-diaminopimeloyl-D-ala-D-ala → H+ + Three linked disacharide pentapeptide murein units (uncrosslinked, middle of chain) + Undecaprenyl diphosphate  (extracellular space)
   Genes: WP_021738652.1

91. Murein crosslinking transpeptidase 1A:(A2pm->D-ala) (periplasm)
   Three linked disacharide pentapeptide murein units (uncrosslinked, middle of chain) → 2 D-Alanine + Three disacharide linked murein units (pentapeptide crosslinked tetrapeptide (A2pm->D-ala) tetrapeptide corsslinked tetrapeptide (A2pm->D-ala)) (middle of chain)  (extracellular space)
   Genes: WP_021738652.1

92. Murein D,D-carboxypeptidase (murein5px4px4p) (periplasm), EC 3.4.16.4
   H2O + Three disacharide linked murein units (pentapeptide crosslinked tetrapeptide (A2pm->D-ala) tetrapeptide corsslinked tetrapeptide (A2pm->D-ala)) (middle of chain) → D-Alanine + Three disacharide linked murein units (tetrapeptide crosslinked tetrapeptide (A2pm->D-ala) & tetrapeptide corsslinked tetrapeptide (A2pm->D-ala)) (middle of chain)  (extracellular space)
   Genes: WP_021740744.1 or WP_081695266.1

93. Undecaprenyl-diphosphatase (periplasm)
   H2O + Undecaprenyl diphosphate → H+ + Phosphate + Undecaprenyl phosphate  (extracellular space)
   Genes: ACIRUQ_RS08100 or WP_081695182.1

94. Undecaprenyl-diphosphatase
   H2O + Undecaprenyl diphosphate → H+ + Phosphate + Undecaprenyl phosphate  (cytosol)
   Genes: ACIRUQ_RS08100 or WP_029731975.1 or WP_044963071.1 or WP_081695182.1

95. UDPglucose 6-dehydrogenase, EC 1.1.1.22
   H2O + 2 Nicotinamide adenine dinucleotide + UDPglucose → 3 H+ + 2 Nicotinamide adenine dinucleotide - reduced + UDP-D-glucuronate  (cytosol)
   Genes: WP_044962924.1

96. GDP-mannose phyrophosphatase, EC 3.6.1.21
   GDP-D-mannose + H2O → GMP + 2 H+ + D-Mannose 1-phosphate  (cytosol)

97. Mannose-1-phosphate guanylyltransferase (GDP), EC 2.7.7.22
   GDP + H+ + D-Mannose 1-phosphate → GDP-D-mannose + Phosphate  (cytosol)
   Genes: WP_022035682.1

Genes: fabZ, ymfI, WP_044964434.1, WP_021737837.1, WP_021740192.1, WP_021739309.1, WP_021740353.1, fabK, WP_021740362.1, WP_021740063.1, WP_044962425.1, WP_021737825.1, WP_022035682.1, WP_021738652.1, WP_021740744.1, WP_081695266.1, mraY, WP_044964860.1, WP_044963735.1, murA, WP_021738661.1, WP_021737939.1, WP_021738514.1, murB, ACIRUQ_RS08100, WP_029731975.1, WP_044963071.1, WP_081695182.1, WP_044962924.1, WP_021739308.1